AGORA2 Staphylococcus aureus subsp aureus EMRSA16: genome-scale metabolic model of Staphylococcus aureus subsp aureus EMRSA16 (version 2.01)
AGORA2 reconstructs the metabolism of human-associated microbes: drafts from KBase/ModelSEED refined with the DEMETER pipeline (Heinken et al. 2023, PMID 36658342).

The model has 1397 reactions, 1161 metabolites and 827 genes. Metabolites by compartment: cytosol 994, extracellular space 167.

Subsystems (reactions, genes):
- Transport, extracellular: 189, 147
- Exchange/demand reaction: 184, 111
- Glycerophospholipid metabolism: 160, 22
- Fatty acid synthesis: 119, 9
- Cell wall biosynthesis: 74, 32
- Nucleotide interconversion: 67, 30
- Valine, leucine, and isoleucine metabolism: 34, 26
- Glycolysis/gluconeogenesis: 33, 33
- Ubiquinone and other terpenoid-quinone biosynthesis: 24, 11
- Folate metabolism: 24, 18
- Pyrimidine synthesis: 23, 14
- Citric acid cycle: 22, 23
- Arginine and proline metabolism: 22, 26
- Pyruvate metabolism: 22, 27
- Glycine, serine, alanine, and threonine metabolism: 22, 23
- Pentose phosphate pathway: 20, 20
- Methionine and cysteine metabolism: 19, 20
- Peptide metabolism: 18, 3
- Histidine metabolism: 17, 16
- Aminosugar metabolism: 13, 16
- Vitamin B2 metabolism: 13, 12
- Reactions with no subsystem: 13, 19
- Thiamine metabolism: 12, 9
- Vitamin B12 metabolism: 11, 3
- CoA synthesis: 11, 10
- Purine synthesis: 11, 12
- Phenylalanine metabolism: 11, 11
- Purine catabolism: 10, 9
- Heme synthesis: 10, 10
- Pyrimidine catabolism: 10, 4
- NAD metabolism: 10, 8
- Galactose metabolism: 9, 6
- Tryptophan metabolism: 9, 15
- Fatty acid oxidation: 9, 8
- Alanine and aspartate metabolism: 8, 8
- Terpenoid backbone biosynthesis: 8, 5
- Lysine metabolism: 7, 7
- Drug metabolism: 7, 4
- Urea cycle: 7, 6
- Glutamate metabolism: 7, 8
- Glyoxylate and dicarboxylate metabolism: 7, 9
- Glutathione metabolism: 6, 4
- Fructose and mannose metabolism: 6, 6
- Propanoate metabolism: 5, 7
- Cholesterol metabolism: 5, 4
- Squalene and cholesterol synthesis: 5, 6
- Starch and sucrose metabolism: 5, 4
- Unassigned: 5, 4
- Beta-alanine metabolism: 4, 3
- Butanoate metabolism: 4, 5
- Nucleotide salvage pathway: 4, 4
- Biotin metabolism: 4, 5
- Pentose and glucuronate interconversions: 3, 3
- Naphthalene degradation: 3, 1
- Inositol phosphate metabolism: 3, 1
- Tyrosine metabolism: 3, 4
- ROS detoxification: 3, 8
- Polycyclic aromatic hydrocarbon degradation: 2, 1
- Vitamin B6 metabolism: 2, 3
- Aminobenzoate degradation: 2, 2
- Methane metabolism: 2, 2
- Oxidative phosphorylation: 2, 5
- tRNA Charging: 2, 2
- Nitrogen metabolism: 2, 1
- Sulfur metabolism: 2, 5
- Benzoate degradation: 1, 1
- Tetrahydrobiopterin metabolism: 1, 1
- Miscellaneous: 1, 0
- Selenoamino acid metabolism: 1, 1
- Biosynthesis of siderophore group nonribosomal peptides: 1, 1
- Lipoate metabolism: 1, 2
- Others: 1, 1